Path2Models BMID000000140968: Nitrogen metabolism
Organism: Escherichia coli (strain 55989 / EAEC)
22 reactions and 47 genes.
The model assigns no subsystems; reactions are grouped by the KEGG pathway of their KEGG reaction, so a group may be only a fragment of its pathway. Arrows are two-way because the pipeline did not curate directions.

- H(+) + L-glutamine zwitterion + ADP + phosphate ⇌ NH4(+) + ATP + L-glutamate in the intracellular. L-Glutamate:ammonia ligase (ADP-forming) (EC 6.3.1.2), encoded by EC55989_4345 or EC55989_0498 or EC55989_1657 or MetaCyc_GJOM_4419_MONOMER.
- H(+) + 2-oxoglutarate + L-glutamine zwitterion + NADPH ⇌ NADP(+) + 2 L-glutamate in the intracellular. L-Glutamate:NADP+ oxidoreductase (transaminating) (EC 1.4.1.13), encoded by EC55989_3630 or EC55989_3631 or EC55989_0977 or EC55989_1928 or EC55989_0660 or MetaCyc_GJOM_3705_MONOMER or MetaCyc_GJOM_3706_MONOMER.
- H(+) + NADH(2-) + 2-oxoglutarate + L-glutamine zwitterion ⇌ NAD(+) + 2 L-glutamate in the intracellular. L-glutamate:NAD+ oxidoreductase (transaminating) (EC 1.4.1.14), encoded by EC55989_3630 or EC55989_3631 or EC55989_0977 or EC55989_1928 or EC55989_0660.
- H2O + NADP(+) + L-glutamate ⇌ H(+) + NH4(+) + 2-oxoglutarate + NADPH in the intracellular. L-Glutamate:NADP+ oxidoreductase (deaminating) (EC 1.4.1.13, 1.4.1.2, 1.4.1.3, 1.4.1.4), encoded by EC55989_1928 or EC55989_0977 or EC55989_3630 or EC55989_3631 or MetaCyc_GJOM_1965_MONOMER or MetaCyc_GJOM_3705_MONOMER or MetaCyc_GJOM_3706_MONOMER.
- H2O + NAD(+) + L-glutamate ⇌ H(+) + NADH(2-) + NH4(+) + 2-oxoglutarate in the intracellular. L-glutamate:NAD+ oxidoreductase (deaminating) (EC 1.4.1.2, 1.4.1.3, 1.4.1.4), encoded by EC55989_1928 or EC55989_0977 or EC55989_3630 or EC55989_3631.
- 5 H(+) + 3 NADH(2-) + nitrite ⇌ NH4(+) + 2 H2O + 3 NAD(+) in the intracellular. NIRBD-RXN.c (EC 1.6.6.-, 1.7.1.4), encoded by EC55989_3771 or EC55989_3772 or EC55989_4565.
- H(+) + NADH(2-) + nitrate ⇌ nitrite + H2O + NAD(+) in the intracellular. nitrite:NAD+ oxidoreductase (EC 1.17.3.2, 1.7.1.1, 1.7.1.2), encoded by EC55989_1322 or EC55989_1323 or EC55989_1324 or EC55989_1325 or EC55989_1596 or EC55989_1597 or EC55989_1598 or EC55989_1599 or EC55989_2456 or EC55989_2460.
- 2 H(+) + NADH(2-) + hydroxylamine ⇌ NH4(+) + H2O + NAD(+) in the intracellular. ammonia:NAD+ oxidoreductase (EC 1.7.1.10, 1.7.99.1), encoded by MetaCyc_GJOM_937_MONOMER.
- 6 H(+) + nitrite + 6 ferrocytochrome c ⇌ NH4(+) + 2 H2O + 6 ferricytochrome c in the intracellular. ammonia:ferricytochrome-c oxidoreductase (EC 1.7.2.2), encoded by EC55989_4565 or EC55989_3771 or EC55989_3772.
- 5 H(+) + nitrite + 3 NADPH ⇌ NH4(+) + 2 H2O + 3 NADP(+) in the intracellular. Nitrite reductase (NAD(P)H) (EC 1.7.1.4), encoded by EC55989_3771 or EC55989_3772 or EC55989_4565 or MetaCyc_GJOM_3844_MONOMER or MetaCyc_GJOM_3845_MONOMER.
- H(+) + nitrate + NADPH ⇌ nitrite + H2O + NADP(+) in the intracellular. nitrite:NADP+ oxidoreductase (EC 1.7.1.1, 1.7.1.2, 1.7.1.3), encoded by EC55989_1322 or EC55989_1323 or EC55989_1324 or EC55989_1325 or EC55989_1596 or EC55989_1597 or EC55989_1598 or EC55989_1599 or EC55989_2456 or EC55989_2460.
- H2O + NADP(+) + dinitrogen oxide ⇌ H(+) + 2 nitric oxide + NADPH in the intracellular. nitrous-oxide:NADP+ oxidoreductase (EC 1.7.1.14, 1.7.2.5), encoded by MetaCyc_GJOM_3039_MONOMER.
- nitrite + H2O + an oxidized electron acceptor ⇌ nitrate + AH2 in the intracellular. nitrite:acceptor oxidoreductase (EC 1.7.99.4), encoded by EC55989_1322 or EC55989_1323 or EC55989_1324 or EC55989_1325 or EC55989_1596 or EC55989_1597 or EC55989_1598 or EC55989_1599 or EC55989_2456 or EC55989_2460 or MetaCyc_GJOM_1348_MONOMER or MetaCyc_GJOM_1349_MONOMER or MetaCyc_GJOM_1350_MONOMER or MetaCyc_GJOM_1351_MONOMER or MetaCyc_GJOM_1631_MONOMER or MetaCyc_GJOM_1632_MONOMER or MetaCyc_GJOM_1633_MONOMER or MetaCyc_GJOM_1634_MONOMER or MetaCyc_GJOM_2511_MONOMER.
- nitrite + 2 oxidized ferredoxin + H2O ⇌ 2 reduced ferredoxin + nitrate in the intracellular. nitrite:ferredoxin oxidoreductase (EC 1.7.7.2), encoded by EC55989_1322 or EC55989_1323 or EC55989_1324 or EC55989_1325 or EC55989_1596 or EC55989_1597 or EC55989_1598 or EC55989_1599 or EC55989_2456 or EC55989_2460.
- 8 H(+) + 8 reduced ferredoxin + 16 H2O + 16 ATP + dinitrogen ⇌ 2 NH4(+) + 8 oxidized ferredoxin + 16 ADP + 16 phosphate + H2 in the intracellular. reduced ferredoxin:dinitrogen oxidoreductase (ATP-hydrolysing) (EC 1.18.6.1), encoded by EC55989_0671.
- 7 H(+) + nitrite + 6 reduced ferredoxin ⇌ NH4(+) + 6 oxidized ferredoxin + 2 H2O in the intracellular. Ammonia:ferredoxin oxidoreductase (EC 1.7.7.1), encoded by EC55989_3771 or EC55989_3772 or EC55989_4565.
- H2O + ATP + 6 a reduced flavodoxin + dinitrogen ⇌ 2 NH4(+) + 6 an oxidized flavodoxin + ADP + phosphate in the intracellular. Reduced flavodoxin:dinitrogen oxidoreductase (ATP-hydrolysing) (EC 1.19.6.1), encoded by EC55989_0671.
- 3 H(+) + carbamoyl phosphate(2-) + 2 ADP + phosphate ⇌ CO(2) + NH4(+) + H2O + 2 ATP in the intracellular. Carbon-dioxide:ammonia ligase (ADP-forming,carbamate-phosphorylating) (EC 6.3.4.16), encoded by EC55989_0325 or EC55989_0535 or EC55989_3161.
- H(+) + bicarbonate ⇌ CO(2) + H2O in the intracellular. carbonate hydro-lyase (carbon-dioxide-forming) (EC 1.6.5.4, 4.2.1.1), encoded by EC55989_0119 or EC55989_0346 or MetaCyc_GJOM_124_MONOMER or MetaCyc_GJOM_353_MONOMER.
- H(+) + CO(2) + carbamate ⇌ H(+) + isocyanic acid + bicarbonate in the intracellular. Cyanate C-N-lyase (EC 4.2.1.104), encoded by EC55989_0347.
- 2 H(+) + carbamate ⇌ CO(2) + NH4(+) in the intracellular. carbamate hydro-lyase (EC 3.5.1.110, 4.2.1.104), no gene assigned.
- ATP + carbamate ⇌ carbamoyl phosphate(2-) + ADP in the intracellular. ATP:carbamate phosphotransferase (EC 2.7.2.2, 6.3.4.16), encoded by EC55989_0325 or EC55989_0535 or EC55989_3161.